pyrimidine deoxyribonucleotides dephosphorylation in an organism or community that the file does not name
Subsystem of akk_GCF_018847155.1 (Zhangjyfree/fast-mic-manuscript), a genome-scale metabolic model of an organism or community that the file does not name. It holds 17 reactions and 2 genes.

- H2O + NAD → 2 H+ + AMP + Nicotinamide ribonucleotide in the cytosol. NAD+ phosphohydrolase (EC 3.6.1.23, 3.6.1.9), encoded by NZ_CP072024_1_1198 or NZ_CP072024_1_1218.
- H2O + FAD → 2 H+ + AMP + FMN in the cytosol. FAD nucleotidohydrolase (EC 3.6.1.23, 3.6.1.9), encoded by NZ_CP072024_1_1198 or NZ_CP072024_1_1218.
- H2O + UDP-glucose → 2 H+ + UMP + Glucose-1-phosphate in the cytosol. UDP-glucose glucophosphohydrolase (EC 3.6.1.23, 3.6.1.9), encoded by NZ_CP072024_1_1198 or NZ_CP072024_1_1218.
- H2O + GTP → PPi + 2 H+ + GMP in the cytosol. GTP diphosphohydrolase (diphosphate-forming) (EC 3.6.1.23, 3.6.1.9), encoded by NZ_CP072024_1_1198 or NZ_CP072024_1_1218.
- H2O + 3-phosphoadenylylsulfate → 2 H+ + Adenosine 3-5-bisphosphate + Sulfate in the cytosol. 3'-phosphoadenylyl-sulfate sulfohydrolase (EC 3.6.1.23, 3.6.1.9), encoded by NZ_CP072024_1_1198 or NZ_CP072024_1_1218.
- H2O + UTP → PPi + 2 H+ + UMP in the cytosol. Uridine triphosphate pyrophosphohydrolase (EC 3.6.1.23, 3.6.1.9), encoded by NZ_CP072024_1_1198 or NZ_CP072024_1_1218.
- H2O + ITP → PPi + 2 H+ + IMP in the cytosol. Inosine 5'-triphosphate pyrophosphohydrolase (EC 3.6.1.23, 3.6.1.9), encoded by NZ_CP072024_1_1198 or NZ_CP072024_1_1218.
- H2O + dCDP → Phosphate + 2 H+ + dCMP in the cytosol. dCDP nucleotidohydrolase (EC 3.6.1.9, 3.6.1.12, 3.6.1.65), encoded by NZ_CP072024_1_1198 or NZ_CP072024_1_1218.
- H2O + dCTP → PPi + 2 H+ + dCMP in the cytosol. dCTP nucleotidohydrolase (EC 3.6.1.9, 3.6.1.12, 3.6.1.65), encoded by NZ_CP072024_1_1198 or NZ_CP072024_1_1218.
- H2O + dGTP → PPi + 2 H+ + dGMP in the cytosol. 2'-Deoxyguanosine 5'-triphosphate diphosphohydrolase (EC 3.6.1.23, 3.6.1.9), encoded by NZ_CP072024_1_1198 or NZ_CP072024_1_1218.
- H2O + dUTP → PPi + 2 H+ + dUMP in the cytosol. dUTP nucleotidohydrolase (EC 3.6.1.23, 3.6.1.9), encoded by NZ_CP072024_1_1198 or NZ_CP072024_1_1218.
- H2O + XTP → PPi + 2 H+ + XMP in the cytosol. XTP pyrophosphohydrolase (EC 3.6.1.23, 3.6.1.9), encoded by NZ_CP072024_1_1198 or NZ_CP072024_1_1218.
- H2O + Deamido-NAD → 2 H+ + AMP + Nicotinate ribonucleotide in the cytosol. Deamino-NAD+ nucleotidohydrolase (EC 3.6.1.23, 3.6.1.9), encoded by NZ_CP072024_1_1198 or NZ_CP072024_1_1218.
- H2O + Dephospho-CoA → 2 H+ + AMP + Phosphopantetheine in the cytosol. Dephospho-CoA nucleotidohydrolase (EC 3.6.1.23, 3.6.1.9), encoded by NZ_CP072024_1_1198 or NZ_CP072024_1_1218.
- H2O + dITP → PPi + 2 H+ + dIMP in the cytosol. 2'-Deoxyinosine-5'-triphosphate pyrophosphohydrolase (EC 3.6.1.23, 3.6.1.9), encoded by NZ_CP072024_1_1198 or NZ_CP072024_1_1218.
- H2O + Dinucleotide → 2 Mononucleotide in the cytosol. Dinucleotide nucleotidohydrolase (EC 3.6.1.23, 3.6.1.9), encoded by NZ_CP072024_1_1198 or NZ_CP072024_1_1218.
- H2O + 6-Thioinosine-5'-triphosphate → PPi + H+ + 6-Thioinosine 5'-monophosphate in the cytosol. inosine triphosphate pyrophosphatase (EC 3.6.1.23, 3.6.1.9), encoded by NZ_CP072024_1_1198 or NZ_CP072024_1_1218.